Histidine metabolism in Dickeya dadantii (strain 3937)
Subsystem of Path2Models BMID000000141908, a genome-scale metabolic model of Dickeya dadantii (strain 3937). It holds 21 reactions and 29 genes.
The model assigns no subsystems; reactions are grouped by the KEGG pathway of their KEGG reaction, so a group may be only a fragment of its pathway. Arrows are two-way because the pipeline did not curate directions.

1. 4-imidazolone-5-propanoate amidohydrolase (MNXR55662_i), EC 3.5.2.7
   H(+) + H2O + 4-Imidazolone-5-propanoate ⇌ H(+) + N-formimidoyl-L-glutamate(1-)  (intracellular)
   Genes: Dda3937_01674 or MetaCyc_GHFQ_3299_MONOMER

2. N-Formimino-L-glutamate iminohydrolase (MNXR2274_i), EC 3.5.3.13
   H2O + N-formimidoyl-L-glutamate(1-) ⇌ N-formyl-L-glutamate(2-) + NH4(+)  (intracellular)
   Genes: Dda3937_01673 or MetaCyc_GHFQ_3298_MONOMER

3. N-Formyl-L-glutamate amidohydrolase (MNXR31971_i), EC 3.5.1.68
   formate + L-glutamate ⇌ N-formyl-L-glutamate(2-) + H2O  (intracellular)
   Genes: MetaCyc_GHFQ_3300_MONOMER

4. L-histidine ammonia-lyase (urocanate-forming) (MNXR2963_i), EC 4.3.1.3
   NH4(+) + trans-urocanate ⇌ L-histidine zwitterion  (intracellular)
   Genes: Dda3937_01661 or Dda3937_01667 or MetaCyc_GHFQ_3285_MONOMER or MetaCyc_GHFQ_3292_MONOMER

5. L-histidine carboxy-lyase (histamine-forming) (MNXR2964_i), EC 4.1.1.22, 4.1.1.28
   H(+) + L-histidine zwitterion ⇌ CO(2) + histaminium  (intracellular)
   Genes: Dda3937_00519

6. L-histidinal:NAD+ oxidoreductase (MNXR59227_i), EC 1.1.1.23
   H2O + L-histidinal + NAD(+) ⇌ 2 H(+) + NADH(2-) + L-histidine zwitterion  (intracellular)
   Genes: Dda3937_02973 or MetaCyc_GHFQ_2116_MONOMER

7. L-Histidinol:NAD+ oxidoreductase (MNXR58251_i), EC 1.1.1.23
   H(+) + NADH(2-) + L-histidinal ⇌ L-histidinol(1+) + NAD(+)  (intracellular)
   Genes: Dda3937_02973 or MetaCyc_GHFQ_2116_MONOMER

8. L-Histidinol-phosphate phosphohydrolase (MNXR2969_i), EC 3.1.3.15
   L-histidinol(1+) + phosphate ⇌ L-histidinol phosphate(1-) + H2O  (intracellular)
   Genes: Dda3937_02975 or MetaCyc_GHFQ_2114_MONOMER

9. 5-Amino-2-oxopentanoate:2-oxoglutarate aminotransferase (MNXR31722_i), EC 2.6.1.9
   3-(imidazol-4-yl)-2-oxopropyl phosphate(2-) + L-glutamate ⇌ L-histidinol phosphate(1-) + 2-oxoglutarate  (intracellular)
   Genes: Dda3937_02974 or MetaCyc_GHFQ_2115_MONOMER

10. R00270 (MNXR14553_i)
   H(+) + H2O + 4-oxoglutaramate ⇌ H(+) + NH4(+) + 2-oxoglutarate  (intracellular)

11. Imidazole acetaldehyde:NAD+ oxidoreductase (MNXR3098_i), EC 1.2.1.3
   2 H(+) + NADH(2-) + imidazole-4-acetate ⇌ imidazole-4-acetaldehyde + H2O + NAD(+)  (intracellular)
   Genes: MetaCyc_GHFQ_3183_MONOMER

12. N-Formimino-L-glutamate formiminohydrolase (MNXR33152_i), EC 3.5.3.8
   H2O + N-formimidoyl-L-glutamate(1-) ⇌ formamide + L-glutamate  (intracellular)
   Genes: Dda3937_01675

13. R04558 (MNXR31741_i), EC 2.4.2.-, 4.1.3.-
   H(+) + D-erythro-1-(imidazol-4-yl)glycerol 3-phosphate(2-) + 5-amino-1-(5-phospho-D-ribosyl)imidazole-4-carboxamide(2-) + L-glutamate ⇌ 5-[(5-phospho-1-deoxy-D-ribulos-1-ylimino)methylamino]-1-(5-phospho-D-ribosyl)imidazole-4-carboxamide + L-glutamine zwitterion  (intracellular)
   Genes: Dda3937_02978 or Dda3937_02976 or MetaCyc_GHFQ_2111_MONOMER

14. N-(5'-Phospho-D-ribosylformimino)-5-amino-1- (5''-phospho-D-ribosyl)-4-imidazolecarboxamide ketol-isomerase (MNXR4439_i), EC 5.3.1.16
   1-(5-phospho-D-ribosyl)-5-[(5-phospho-D-ribosylamino)methylideneamino]imidazole-4-carboxamide(4-) ⇌ 5-[(5-phospho-1-deoxy-D-ribulos-1-ylimino)methylamino]-1-(5-phospho-D-ribosyl)imidazole-4-carboxamide  (intracellular)
   Genes: Dda3937_02977 or MetaCyc_GHFQ_2112_MONOMER

15. 5-Formiminotetrahydrofolate:L-glutamate N-formiminotransferase (MNXR32839_i), EC 2.1.2.5, 4.3.1.4
   L-glutamate + 5-formimidoyltetrahydrofolate(2-) ⇌ N-formimidoyl-L-glutamate(1-) + (6S)-5,6,7,8-tetrahydrofolate  (intracellular)
   Genes: Dda3937_01675

16. 4,5-Dihydro-4-oxo-5-imidazolepropanoate hydro-lyase (MNXR56038_i), EC 4.2.1.49
   H(+) + 4-Imidazolone-5-propanoate ⇌ H(+) + H2O + trans-urocanate  (intracellular)
   Genes: Dda3937_01660 or MetaCyc_GHFQ_3284_MONOMER

17. 1-(5-phospho-D-ribosyl)-ATP:diphosphate phospho-alpha-D-ribosyl-transferase (MNXR55088_i), EC 2.4.2.17
   ATP + 5-phosphoribosyl diphosphate ⇌ diphosphate(3-) + 1-(5-phospho-D-ribosyl)-ATP  (intracellular)
   Genes: Dda3937_02972 or MetaCyc_GHFQ_2117_MONOMER

18. Phosphoribosyl-ATP pyrophosphohydrolase (MNXR4426_i), EC 3.6.1.31
   H(+) + diphosphate(3-) + 1-(5-phosphoribosyl)-5'-AMP ⇌ 1-(5-phospho-D-ribosyl)-ATP + H2O  (intracellular)
   Genes: Dda3937_02979 or MetaCyc_GHFQ_2110_MONOMER

19. D-erythro-1-(Imidazol-4-yl)glycerol 3-phosphate hydro-lyase (MNXR3090_i), EC 4.2.1.19
   3-(imidazol-4-yl)-2-oxopropyl phosphate(2-) + H2O ⇌ D-erythro-1-(imidazol-4-yl)glycerol 3-phosphate(2-)  (intracellular)
   Genes: Dda3937_02975 or MetaCyc_GHFQ_2114_MONOMER

20. 1-(5-phospho-D-ribosyl)-AMP 1,6-hydrolase (MNXR4424_i), EC 3.5.4.19
   1-(5-phospho-D-ribosyl)-5-[(5-phospho-D-ribosylamino)methylideneamino]imidazole-4-carboxamide(4-) ⇌ 1-(5-phosphoribosyl)-5'-AMP + H2O  (intracellular)
   Genes: Dda3937_02979 or MetaCyc_GHFQ_2110_MONOMER

21. R04282 (MNXR59621_i)
   H(+) + H2O + 4-Imidazolone-5-propanoate ⇌ H(+) + formyl-isoglutamine  (intracellular)

Genes: Dda3937_01673, MetaCyc_GHFQ_3298_MONOMER, Dda3937_01675, Dda3937_01674, MetaCyc_GHFQ_3299_MONOMER, Dda3937_01660, MetaCyc_GHFQ_3284_MONOMER, Dda3937_01661, Dda3937_01667, MetaCyc_GHFQ_3285_MONOMER, MetaCyc_GHFQ_3292_MONOMER, Dda3937_00519, Dda3937_02972, MetaCyc_GHFQ_2117_MONOMER, Dda3937_02973, MetaCyc_GHFQ_2116_MONOMER, Dda3937_02975, MetaCyc_GHFQ_2114_MONOMER, Dda3937_02974, MetaCyc_GHFQ_2115_MONOMER, Dda3937_02977, MetaCyc_GHFQ_2112_MONOMER, Dda3937_02979, MetaCyc_GHFQ_2110_MONOMER, Dda3937_02978, Dda3937_02976, MetaCyc_GHFQ_2111_MONOMER, MetaCyc_GHFQ_3183_MONOMER, MetaCyc_GHFQ_3300_MONOMER